One subsystem of Pseudomonas putida KT2440_GCF_000007565.2.seed (wupeng1998/PEAR), a genome-scale metabolic model of Pseudomonas putida KT2440: 3 reactions and 4 genes.
The model file names no subsystems; reactions are grouped by the subsystem or pathway that their identifiers have in BiGG, VMH, KEGG or MetaCyc, so a group may be only a fragment of its pathway.

1. (R)-3-Hydroxybutanoate:NAD+ oxidoreductase, EC 1.1.1.30
   NAD + (R)-3-Hydroxybutanoate ⇌ NADH + H+ + Acetoacetate  (cytosol)
   Genes: WP_010953972.1

2. succinyl-CoA:acetoacetate CoA-transferase, EC 2.8.3.5
   Succinyl-CoA + Acetoacetate ⇌ Succinate + Acetoacetyl-CoA  (cytosol)
   Genes: WP_004374230.1 or WP_010954014.1

3. (S)-3-hydroxy-3-methylglutaryl-CoA acetoacetate-lyase (acetyl-CoA-forming), EC 4.1.3.4
   HMG-CoA ⇌ Acetyl-CoA + Acetoacetate  (cytosol)
   Genes: WP_010954396.1

Subsystem: Synthesis and degradation of ketone bodies